Biosynthesis of cofactors - Stakelama saccharophila
KEGG pathway ssaa01240
Organism: Stakelama saccharophila (Prokaryotes > Bacteria > Alphaproteobacteria > Stakelama)
Projected from a reference pathway through KEGG orthologs, so not all of it need apply to this organism.
Only part of this genome's gene assignments is listed here.
Class: Pathway map

Coenzyme A biosynthesis, pantothenate => CoA (module M00120, complete in this genome)
(1) Pantothenate => D-4'-Phosphopantothenate. Reaction R03018.
(2) D-4'-Phosphopantothenate => (R)-4'-Phosphopantothenoyl-L-cysteine. CTP + D-4'-Phosphopantothenate + L-Cysteine <=> CMP + Diphosphate + (R)-4'-Phosphopantothenoyl-L-cysteine (R04231, EC 6.3.2.5). Catalysed by phosphopantothenoylcysteine decarboxylase / phosphopantothenate---cysteine ligase: coaBC (RPR59_11130).
(3) (R)-4'-Phosphopantothenoyl-L-cysteine => Pantetheine 4'-phosphate. (R)-4'-Phosphopantothenoyl-L-cysteine <=> Pantetheine 4'-phosphate + CO2 (R03269, EC 4.1.1.36). Catalysed by phosphopantothenoylcysteine decarboxylase / phosphopantothenate---cysteine ligase: coaBC.
(4) Pantetheine 4'-phosphate => Dephospho-CoA. ATP + Pantetheine 4'-phosphate <=> Diphosphate + Dephospho-CoA (R03035, EC 2.7.7.3). Catalysed by pantetheine-phosphate adenylyltransferase: coaD (RPR59_12240).
(5) Dephospho-CoA => CoA. ATP + Dephospho-CoA <=> ADP + CoA (R00130, EC 2.7.1.24). Catalysed by dephospho-CoA kinase: coaE (RPR59_01695).

Lipoic acid biosynthesis, plants and bacteria, octanoyl-ACP => dihydrolipoyl-E2/H (module M00881, complete in this genome)
(1) Octanoyl-[acp] => [Lipoyl-carrier protein E2]-N6-octanoyl-L-lysine. Octanoyl-[acp] + Lipoyl-carrier protein E2 <=> [Lipoyl-carrier protein E2]-N6-octanoyl-L-lysine + Acyl-carrier protein (R12427, EC 2.3.1.181). Catalysed by lipoyl(octanoyl) transferase: lipB (RPR59_12325).
(2) [Lipoyl-carrier protein E2]-N6-octanoyl-L-lysine => Enzyme N6-(dihydrolipoyl)lysine. [Lipoyl-carrier protein E2]-N6-octanoyl-L-lysine + [Fe-S] cluster scaffold protein carrying a [4Fe-4S]2+ cluster + 2 S-Adenosyl-L-methionine + 2 Reduced [2Fe-2S] ferredoxin + 8 H+ <=> Enzyme N6-(dihydrolipoyl)lysine + [Fe-S] cluster scaffold protein + 2 Hydrogen sulfide + 4 Fe2+ + 2 L-Methionine + 2 5'-Deoxyadenosine + 2 Oxidized [2Fe-2S] ferredoxin (R12423, EC 2.8.1.8). Catalysed by lipoyl synthase: lipA (RPR59_08665).
(3) From the substrate of step 1: Octanoyl-[acp] => [Glycine cleavage system H]-N6-octanoyl-L-lysine. Octanoyl-[acp] + Glycine cleavage system H <=> [Glycine cleavage system H]-N6-octanoyl-L-lysine + Acyl-carrier protein (R12428, EC 2.3.1.181). Catalysed by lipoyl(octanoyl) transferase: lipB.
(4) [Glycine cleavage system H]-N6-octanoyl-L-lysine => Dihydrolipoylprotein. [Glycine cleavage system H]-N6-octanoyl-L-lysine + [Fe-S] cluster scaffold protein carrying a [4Fe-4S]2+ cluster + 2 S-Adenosyl-L-methionine + 2 Reduced [2Fe-2S] ferredoxin + 8 H+ <=> Dihydrolipoylprotein + [Fe-S] cluster scaffold protein + 2 Hydrogen sulfide + 4 Fe2+ + 2 L-Methionine + 2 5'-Deoxyadenosine + 2 Oxidized [2Fe-2S] ferredoxin (R12424, EC 2.8.1.8). Catalysed by lipoyl synthase: lipA.

Adenine ribonucleotide biosynthesis, IMP => ADP,ATP (module M00049, complete in this genome)
(1) IMP => N6-(1,2-Dicarboxyethyl)-AMP. GTP + IMP + L-Aspartate <=> GDP + Orthophosphate + N6-(1,2-Dicarboxyethyl)-AMP (R01135, EC 6.3.4.4). Catalysed by adenylosuccinate synthase: RPR59_01130.
(2) N6-(1,2-Dicarboxyethyl)-AMP => AMP. N6-(1,2-Dicarboxyethyl)-AMP <=> Fumarate + AMP (R01083, EC 4.3.2.2). Catalysed by adenylosuccinate lyase: purB (RPR59_05190).
(3) AMP => ADP. Reaction R00127 or R00333.
(4) ADP => ATP. ATP + NDP <=> ADP + Nucleoside triphosphate (R00331, EC 2.7.4.6). Catalysed by nucleoside-diphosphate kinase: ndk (RPR59_08445).

Glutathione biosynthesis, glutamate => glutathione (module M00118, complete in this genome)
(1) L-Glutamate => gamma-L-Glutamyl-L-cysteine. ATP + L-Glutamate + L-Cysteine <=> ADP + Orthophosphate + gamma-L-Glutamyl-L-cysteine (R00894, EC 6.3.2.2). Catalysed by glutamate---cysteine ligase: RPR59_01485.
(2) gamma-L-Glutamyl-L-cysteine => Glutathione. ATP + gamma-L-Glutamyl-L-cysteine + Glycine <=> ADP + Orthophosphate + Glutathione (R00497, EC 6.3.2.3). Catalysed by glutathione synthase: gshB (RPR59_12650).

Pimeloyl-ACP biosynthesis, BioC-BioH pathway, malonyl-ACP => pimeloyl-ACP (module M00572, partly present)
(1) Malonyl-[acyl-carrier protein] => Malonyl-[acp] methyl ester. Reaction R09543.
(2) Malonyl-[acp] methyl ester => 3-Ketoglutaryl-[acp] methyl ester. Malonyl-[acp] methyl ester + Malonyl-[acyl-carrier protein] <=> 3-Ketoglutaryl-[acp] methyl ester + CO2 + Acyl-carrier protein (R10115, EC 2.3.1.179). Catalysed by 3-oxoacyl-[acyl-carrier-protein] synthase II: fabF (RPR59_08130).
(3) 3-Ketoglutaryl-[acp] methyl ester => 3-Hydroxyglutaryl-[acp] methyl ester. 3-Ketoglutaryl-[acp] methyl ester + NADPH + H+ <=> 3-Hydroxyglutaryl-[acp] methyl ester + NADP+ (R10116, EC 1.1.1.100). Catalysed by 3-oxoacyl-[acyl-carrier protein] reductase: fabG (RPR59_08120).
(4) 3-Hydroxyglutaryl-[acp] methyl ester => Enoylglutaryl-[acp] methyl ester. 3-Hydroxyglutaryl-[acp] methyl ester <=> Enoylglutaryl-[acp] methyl ester + H2O (R10117, EC 4.2.1.59). Catalysed by 3-hydroxyacyl-[acyl-carrier-protein] dehydratase: fabZ (RPR59_08540).
(5) Enoylglutaryl-[acp] methyl ester => Glutaryl-[acp] methyl ester. Enoylglutaryl-[acp] methyl ester + NADPH + H+ <=> Glutaryl-[acp] methyl ester + NADP+ (R10118, EC 1.3.1.10). Catalysed by enoyl-[acyl-carrier protein] reductase I: fabI (RPR59_01105).
(6) Glutaryl-[acp] methyl ester => 3-Ketopimeloyl-[acp] methyl ester. Glutaryl-[acp] methyl ester + Malonyl-[acyl-carrier protein] <=> 3-Ketopimeloyl-[acp] methyl ester + CO2 + Acyl-carrier protein (R10119, EC 2.3.1.179). Catalysed by 3-oxoacyl-[acyl-carrier-protein] synthase II: fabF.
(7) 3-Ketopimeloyl-[acp] methyl ester => 3-Hydroxypimeloyl-[acp] methyl ester. 3-Ketopimeloyl-[acp] methyl ester + NADPH + H+ <=> 3-Hydroxypimeloyl-[acp] methyl ester + NADP+ (R10120, EC 1.1.1.100). Catalysed by 3-oxoacyl-[acyl-carrier protein] reductase: fabG.
(8) 3-Hydroxypimeloyl-[acp] methyl ester => Enoylpimeloyl-[acp] methyl ester. 3-Hydroxypimeloyl-[acp] methyl ester <=> Enoylpimeloyl-[acp] methyl ester + H2O (R10121, EC 4.2.1.59). Catalysed by 3-hydroxyacyl-[acyl-carrier-protein] dehydratase: fabZ.
(9) Enoylpimeloyl-[acp] methyl ester => Pimeloyl-[acyl-carrier protein] methyl ester. Enoylpimeloyl-[acp] methyl ester + NADPH + H+ <=> Pimeloyl-[acyl-carrier protein] methyl ester + NADP+ (R10122, EC 1.3.1.10). Catalysed by enoyl-[acyl-carrier protein] reductase I: fabI.
(10) Pimeloyl-[acyl-carrier protein] methyl ester => Pimeloyl-[acyl-carrier protein]. Reaction R09725.

Heme biosynthesis, plants and bacteria, glutamate => heme (module M00121, partly present)
(1) L-Glutamate => L-Glutamyl-tRNA(Glu). tRNA(Glu) + L-Glutamate + ATP <=> L-Glutamyl-tRNA(Glu) + Diphosphate + AMP (R05578, EC 6.1.1.17). Catalysed by glutamyl-tRNA synthetase: gltX (RPR59_00380), gltX (RPR59_08910).
(2) L-Glutamyl-tRNA(Glu) => (S)-4-Amino-5-oxopentanoate. Reaction R04109.
(3) (S)-4-Amino-5-oxopentanoate => 5-Aminolevulinate. Reaction R02272.
(4) 5-Aminolevulinate => Porphobilinogen. 2 5-Aminolevulinate <=> Porphobilinogen + 2 H2O (R00036, EC 4.2.1.24). Catalysed by porphobilinogen synthase: hemB (RPR59_11045).
(5) Porphobilinogen => Hydroxymethylbilane. 4 Porphobilinogen + H2O <=> Hydroxymethylbilane + 4 Ammonia (R00084, EC 2.5.1.61). Catalysed by hydroxymethylbilane synthase: hemC (RPR59_00935).
(6) Hydroxymethylbilane => Uroporphyrinogen III. Reaction R03165.
(7) Uroporphyrinogen III => Coproporphyrinogen III. Uroporphyrinogen III <=> Coproporphyrinogen III + 4 CO2 (R03197, EC 4.1.1.37). Catalysed by uroporphyrinogen decarboxylase: hemE (RPR59_01715).
(8) Coproporphyrinogen III => Protoporphyrinogen IX. Coproporphyrinogen III + Oxygen <=> Protoporphyrinogen IX + 2 CO2 + 2 H2O (R03220, EC 1.3.3.3). Catalysed by coproporphyrinogen III oxidase: hemF (RPR59_12305).
(9) Protoporphyrinogen IX => Protoporphyrin. Reaction R03222 or R09489 or R12605.
(10) Protoporphyrin => Heme. Protoporphyrin + Fe2+ <=> Heme + 2 H+ (R00310, EC 4.98.1.1). Catalysed by protoporphyrin/coproporphyrin ferrochelatase: hemH (RPR59_05705).

Pyrimidine ribonucleotide biosynthesis, UMP => UDP/UTP,CDP/CTP (module M00052, partly present)
(1) UMP <=> UDP. ATP + UMP <=> ADP + UDP (R00158, EC 2.7.4.22). Catalysed by uridylate kinase: pyrH (RPR59_08500).
(2) UDP <=> UTP. ATP + UDP <=> ADP + UTP (R00156, EC 2.7.4.6). Catalysed by nucleoside-diphosphate kinase: ndk.
(3) UTP => CTP. Reaction R00571 or R00573.
(4) CTP <=> CDP. ATP + CDP <=> ADP + CTP (R00570, EC 2.7.4.6). Catalysed by nucleoside-diphosphate kinase: ndk.

C1-unit interconversion, prokaryotes (module M00140, partly present)
(1) Tetrahydrofolate => 5,10-Methylenetetrahydrofolate. 5,10-Methylenetetrahydrofolate + Glycine + H2O <=> Tetrahydrofolate + L-Serine (R00945, EC 2.1.2.1). Catalysed by glycine hydroxymethyltransferase: glyA (RPR59_05575).
(2) 5,10-Methylenetetrahydrofolate <=> 5,10-Methenyltetrahydrofolate. 5,10-Methylenetetrahydrofolate + NADP+ <=> 5,10-Methenyltetrahydrofolate + NADPH (R01220, EC 1.5.1.5). Catalysed by methylenetetrahydrofolate dehydrogenase (NADP+) / methenyltetrahydrofolate cyclohydrolase: folD (RPR59_03635).
(3) 5,10-Methenyltetrahydrofolate <=> 10-Formyltetrahydrofolate. 5,10-Methenyltetrahydrofolate + H2O <=> 10-Formyltetrahydrofolate + H+ (R01655, EC 3.5.4.9). Catalysed by methylenetetrahydrofolate dehydrogenase (NADP+) / methenyltetrahydrofolate cyclohydrolase: folD.
(4) 10-Formyltetrahydrofolate => Tetrahydrofolate. Reaction R00943.

NAD biosynthesis, aspartate => quinolinate => NAD (module M00115, partly present)
(1) L-Aspartate => Iminoaspartate. L-Aspartate + Oxygen <=> Iminoaspartate + Hydrogen peroxide (R00481, EC 1.4.3.16). Catalysed by L-aspartate oxidase: nadB (RPR59_00860).
(2) Iminoaspartate => Quinolinate. Quinolinate + 2 H2O + Orthophosphate <=> Iminoaspartate + Glycerone phosphate (R04292, EC 2.5.1.72). Catalysed by quinolinate synthase: nadA (RPR59_11515).
(3) Quinolinate => Nicotinate D-ribonucleotide. Nicotinate D-ribonucleotide + Diphosphate + CO2 <=> Quinolinate + 5-Phospho-alpha-D-ribose 1-diphosphate (R03348, EC 2.4.2.19). Catalysed by nicotinate-nucleotide pyrophosphorylase (carboxylating): nadC (RPR59_11505).
(4) Nicotinate D-ribonucleotide => Deamino-NAD+. Reaction R03005.
(5) Deamino-NAD+ => NAD+. Reaction R00189 or R00257.

Thiamine biosynthesis, archaea, AIR (+ NAD+) => TMP/TPP (module M00896, partly present)
(1) Glycine + NAD+ => ADP-5-ethyl-4-methylthiazole-2-carboxylate. Reaction R12026.
(2) ADP-5-ethyl-4-methylthiazole-2-carboxylate => 2-(2-Carboxy-4-methylthiazol-5-yl)ethyl phosphate. Reaction R10711.
(3) New starting compound: Aminoimidazole ribotide => 4-Amino-2-methyl-5-(phosphooxymethyl)pyrimidine. Aminoimidazole ribotide + S-Adenosyl-L-methionine <=> 4-Amino-2-methyl-5-(phosphooxymethyl)pyrimidine + 5'-Deoxyadenosine + L-Methionine + Formate + CO (R03472, EC 4.1.99.17). Catalysed by phosphomethylpyrimidine synthase: thiC (RPR59_00785).
(4) 4-Amino-2-methyl-5-(phosphooxymethyl)pyrimidine => 4-Amino-5-hydroxymethyl-2-methylpyrimidine diphosphate. ATP + 4-Amino-2-methyl-5-(phosphooxymethyl)pyrimidine <=> ADP + 4-Amino-5-hydroxymethyl-2-methylpyrimidine diphosphate (R04509, EC 2.7.4.7). Catalysed by hydroxymethylpyrimidine/phosphomethylpyrimidine kinase: thiD (RPR59_14300).
(5) 4-Amino-5-hydroxymethyl-2-methylpyrimidine diphosphate + 2-(2-Carboxy-4-methylthiazol-5-yl)ethyl phosphate => Thiamin monophosphate. Reaction R10712.
(6) Thiamin monophosphate => Thiamin diphosphate. ATP + Thiamin monophosphate <=> ADP + Thiamin diphosphate (R00617, EC 2.7.4.16). Catalysed by thiamine-monophosphate kinase: thiL (RPR59_13250).

Further reactions
Uroporphyrinogen III => Precorrin 2. 2 S-Adenosyl-L-methionine + Uroporphyrinogen III <=> 2 S-Adenosyl-L-homocysteine + Precorrin 2 (R03194, EC 2.1.1.107). Catalysed by uroporphyrin-III C-methyltransferase: cobA (RPR59_10810), cobA (RPR59_13445).
Hydrogenobyrinate a,c diamide => Cob(II)yrinate a,c diamide. Hydrogenobyrinate a,c diamide + Cobalt ion + ATP + H2O <=> Cob(II)yrinate a,c diamide + Orthophosphate + ADP + H+ (R05227, EC 6.6.1.2). Catalysed by cobaltochelatase CobS: cobS (RPR59_04215); cobaltochelatase CobT: cobT (RPR59_04220).
GTP => 2,5-Diamino-6-(5-phospho-D-ribosylamino)pyrimidin-4(3H)-one. GTP + 4 H2O <=> Formate + 2,5-Diamino-6-(5-phospho-D-ribosylamino)pyrimidin-4(3H)-one + 2 Orthophosphate (R00425, EC 3.5.4.25). Catalysed by GTP cyclohydrolase II: ribA (RPR59_01815); 3,4-dihydroxy 2-butanone 4-phosphate synthase / GTP cyclohydrolase II: ribB (RPR59_00440).
2,5-Diamino-6-(5-phospho-D-ribosylamino)pyrimidin-4(3H)-one => 5-Amino-6-(5'-phosphoribosylamino)uracil. 2,5-Diamino-6-(5-phospho-D-ribosylamino)pyrimidin-4(3H)-one + H2O <=> 5-Amino-6-(5'-phosphoribosylamino)uracil + Ammonia (R03459, EC 3.5.4.26). Catalysed by diaminohydroxyphosphoribosylaminopyrimidine deaminase / 5-amino-6-(5-phosphoribosylamino)uracil reductase: ribD (RPR59_00430).
5-Amino-6-(5'-phosphoribosylamino)uracil => 5-Amino-6-(5'-phospho-D-ribitylamino)uracil. 5-Amino-6-(5'-phospho-D-ribitylamino)uracil + NADP+ <=> 5-Amino-6-(5'-phosphoribosylamino)uracil + NADPH + H+ (R03458, EC 1.1.1.193). Catalysed by diaminohydroxyphosphoribosylaminopyrimidine deaminase / 5-amino-6-(5-phosphoribosylamino)uracil reductase: ribD.
D-Ribulose 5-phosphate => L-3,4-Dihydroxybutan-2-one 4-phosphate. D-Ribulose 5-phosphate <=> L-3,4-Dihydroxybutan-2-one 4-phosphate + Formate (R07281, EC 4.1.99.12). Catalysed by 3,4-dihydroxy 2-butanone 4-phosphate synthase / GTP cyclohydrolase II: ribB.
5-Amino-6-(1-D-ribitylamino)uracil + L-3,4-Dihydroxybutan-2-one 4-phosphate => 6,7-Dimethyl-8-(D-ribityl)lumazine. 5-Amino-6-(1-D-ribitylamino)uracil + L-3,4-Dihydroxybutan-2-one 4-phosphate <=> 6,7-Dimethyl-8-(D-ribityl)lumazine + 2 H2O + Orthophosphate (R04457, EC 2.5.1.78). Catalysed by 6,7-dimethyl-8-ribityllumazine synthase: ribH (RPR59_00445).
1-Deoxy-D-xylulose 5-phosphate + Iminoglycine + Thiocarboxy-[sulfur-carrier protein] => 2-[(2R,5Z)-2-Carboxy-4-methylthiazol-5(2H)-ylidene]ethyl phosphate. 1-Deoxy-D-xylulose 5-phosphate + Iminoglycine + Thiocarboxy-[sulfur-carrier protein] <=> 2-[(2R,5Z)-2-Carboxy-4-methylthiazol-5(2H)-ylidene]ethyl phosphate + Sulfur-carrier protein + 2 H2O (R10247, EC 2.8.1.10). Catalysed by thiazole synthase: thiS (RPR59_11630).
4-Hydroxybenzoate + all-trans-Polyprenyl diphosphate => 4-Hydroxy-3-polyprenylbenzoate. all-trans-Polyprenyl diphosphate + 4-Hydroxybenzoate <=> 4-Hydroxy-3-polyprenylbenzoate + Diphosphate (R05000, EC 2.5.1.39). Catalysed by 4-hydroxybenzoate polyprenyltransferase: ubiA (RPR59_01450).
2-Polyprenyl-6-hydroxyphenol => 2-Polyprenyl-6-methoxyphenol. 2-Polyprenyl-6-hydroxyphenol + S-Adenosyl-L-methionine <=> 2-Polyprenyl-6-methoxyphenol + S-Adenosyl-L-homocysteine (R08769, EC 2.1.1.222). Catalysed by 2-polyprenyl-6-hydroxyphenyl methylase / 3-demethylubiquinone-9 3-methyltransferase: ubiG (RPR59_01465).
3-Demethylubiquinol => Ubiquinol. S-Adenosyl-L-methionine + 3-Demethylubiquinol <=> S-Adenosyl-L-homocysteine + Ubiquinol (R12657, EC 2.1.1.64). Catalysed by 2-polyprenyl-6-hydroxyphenyl methylase / 3-demethylubiquinone-9 3-methyltransferase: ubiG.
Coproporphyrin III => Fe-coproporphyrin III. Fe-coproporphyrin III + 2 H+ <=> Coproporphyrin III + Fe2+ (R11329, EC 4.99.1.9). Catalysed by protoporphyrin/coproporphyrin ferrochelatase: hemH.
Glycine => 5-Aminolevulinate. Succinyl-CoA + Glycine <=> 5-Aminolevulinate + CoA + CO2 (R00830, EC 2.3.1.37). Catalysed by 5-aminolevulinate synthase: hemA (RPR59_05600).
6-(Hydroxymethyl)-7,8-dihydropterin => Dihydropteroate. 6-(Hydroxymethyl)-7,8-dihydropterin + 4-Aminobenzoate <=> Dihydropteroate + H2O (R03066, EC 2.5.1.15). Catalysed by dihydropteroate synthase: folP (RPR59_14285).
6-Hydroxymethyl-7,8-dihydropterin diphosphate => Dihydropteroate. 6-Hydroxymethyl-7,8-dihydropterin diphosphate + 4-Aminobenzoate <=> Diphosphate + Dihydropteroate (R03067, EC 2.5.1.15). Catalysed by dihydropteroate synthase: folP.
D-Glucose 1-phosphate => UDP-glucose. UTP + D-Glucose 1-phosphate <=> Diphosphate + UDP-glucose (R00289, EC 2.7.7.9). Catalysed by UTP--glucose-1-phosphate uridylyltransferase: galU (RPR59_11160).
O-Phospho-4-hydroxy-L-threonine => 2-Amino-3-oxo-4-phosphonooxybutyrate. O-Phospho-4-hydroxy-L-threonine + NAD+ <=> 2-Amino-3-oxo-4-phosphonooxybutyrate + NADH + H+ (R05681, EC 1.1.1.262). Catalysed by 4-hydroxythreonine-4-phosphate dehydrogenase: pdxA (RPR59_08420).
2-Amino-3-oxo-4-phosphonooxybutyrate => 3-Amino-2-oxopropyl phosphate. 2-Amino-3-oxo-4-phosphonooxybutyrate <=> 3-Amino-2-oxopropyl phosphate + CO2 (R07406, EC 1.1.1.262). Catalysed by 4-hydroxythreonine-4-phosphate dehydrogenase: pdxA.
Pyridoxine phosphate => Pyridoxal phosphate. Pyridoxine phosphate + Oxygen <=> Hydrogen peroxide + Pyridoxal phosphate (R00278, EC 1.4.3.5). Catalysed by pyridoxamine 5'-phosphate oxidase: pdxH (RPR59_01080).
3-Methyl-2-oxobutanoic acid => 2-Dehydropantoate. 5,10-Methylenetetrahydrofolate + 3-Methyl-2-oxobutanoic acid + H2O <=> Tetrahydrofolate + 2-Dehydropantoate (R01226, EC 2.1.2.11). Catalysed by 3-methyl-2-oxobutanoate hydroxymethyltransferase: panB (RPR59_06500).
L-Glutamine => Carbamoyl phosphate. 2 ATP + L-Glutamine + HCO3- + H2O <=> 2 ADP + Orthophosphate + L-Glutamate + Carbamoyl phosphate (R00575, EC 6.3.5.5). Catalysed by carbamoyl-phosphate synthase small subunit: carA (RPR59_07265).
Carbamoyl phosphate => N-Carbamoyl-L-aspartate. Carbamoyl phosphate + L-Aspartate <=> Orthophosphate + N-Carbamoyl-L-aspartate (R01397, EC 2.1.3.2). Catalysed by aspartate carbamoyltransferase catalytic subunit: RPR59_09145.
Orotate + 5-Phospho-alpha-D-ribose 1-diphosphate => Orotidine 5'-phosphate. Orotidine 5'-phosphate + Diphosphate <=> Orotate + 5-Phospho-alpha-D-ribose 1-diphosphate (R01870, EC 2.4.2.10). Catalysed by orotate phosphoribosyltransferase: pyrE (RPR59_13140).
Orotidine 5'-phosphate => UMP. Orotidine 5'-phosphate <=> UMP + CO2 (R00965, EC 4.1.1.23). Catalysed by orotidine-5'-phosphate decarboxylase: pyrF (RPR59_06910).
7,8-Diaminononanoate => Dethiobiotin. ATP + 7,8-Diaminononanoate + CO2 <=> ADP + Orthophosphate + Dethiobiotin (R03182, EC 6.3.3.3). Catalysed by dethiobiotin synthetase: bioD (RPR59_03730).
Dethiobiotin => Biotin. Dethiobiotin + Sulfur donor + 2 S-Adenosyl-L-methionine + 2 e- + 2 H+ <=> Biotin + 2 L-Methionine + 2 5'-Deoxyadenosine (R01078, EC 2.8.1.6). Catalysed by biotin synthase: bioB (RPR59_11420).
(R)-Pantoate + beta-Alanine => Pantothenate. ATP + (R)-Pantoate + beta-Alanine <=> AMP + Diphosphate + Pantothenate (R02473, EC 6.3.2.1). Catalysed by pantoate--beta-alanine ligase: panC (RPR59_05655).
GTP => (8S)-3',8-Cyclo-7,8-dihydroguanosine 5'-triphosphate. GTP + S-Adenosyl-L-methionine + Reduced acceptor <=> (8S)-3',8-Cyclo-7,8-dihydroguanosine 5'-triphosphate + 5'-Deoxyadenosine + L-Methionine + Acceptor (R09394, EC 4.1.99.22). Catalysed by GTP 3',8-cyclase: moaA (RPR59_11005).
(8S)-3',8-Cyclo-7,8-dihydroguanosine 5'-triphosphate => Precursor Z. (8S)-3',8-Cyclo-7,8-dihydroguanosine 5'-triphosphate + H2O <=> Precursor Z + Diphosphate (R11372, EC 4.6.1.17). Catalysed by cyclic pyranopterin monophosphate synthase: moaC (RPR59_08890).
Molybdopterin => Adenylated molybdopterin. ATP + Molybdopterin <=> Diphosphate + Adenylated molybdopterin (R09726, EC 2.7.7.75). Catalysed by molybdopterin adenylyltransferase: moaB (RPR59_08235).
8-Amino-7-(carboxyamino)nonanoate => Dethiobiotin. 8-Amino-7-(carboxyamino)nonanoate + ATP <=> Dethiobiotin + ADP + Orthophosphate (R12934, EC 6.3.3.3). Catalysed by dethiobiotin synthetase: bioD.
Chorismate => 4-Amino-4-deoxychorismate. Chorismate + L-Glutamine <=> 4-Amino-4-deoxychorismate + L-Glutamate (R01716, EC 2.6.1.85). Catalysed by para-aminobenzoate synthetase / 4-amino-4-deoxychorismate lyase: pabB (RPR59_01580).
4-Amino-4-deoxychorismate => 4-Aminobenzoate. 4-Amino-4-deoxychorismate <=> 4-Aminobenzoate + Pyruvate (R05553, EC 4.1.3.38). Catalysed by para-aminobenzoate synthetase / 4-amino-4-deoxychorismate lyase: pabB.
Phylloquinone => Phylloquinol. Phylloquinone + NADH + H+ <=> Phylloquinol + NAD+ (R03816, EC 1.6.5.2). Catalysed by NAD(P)H dehydrogenase (quinone): wrbA (RPR59_06215).
Heme => Heme O. Heme + H2O + trans,trans-Farnesyl diphosphate <=> Heme O + Diphosphate (R07411, EC 2.5.1.141). Catalysed by heme o synthase: RPR59_13155.
GTP => 7,8-Dihydroneopterin 3'-triphosphate. GTP + H2O <=> 7,8-Dihydroneopterin 3'-triphosphate + Formate (R00424, EC 3.5.4.16). Catalysed by GTP cyclohydrolase IA: folE (RPR59_09220).
Menaquinone => Menaquinol. Menaquinone + H+ + NADH <=> Menaquinol + NAD+ (R02964, EC 1.6.5.2). Catalysed by NAD(P)H dehydrogenase (quinone): wrbA.
4-Amino-5-hydroxymethyl-2-methylpyrimidine => 4-Amino-2-methyl-5-(phosphooxymethyl)pyrimidine. ATP + 4-Amino-5-hydroxymethyl-2-methylpyrimidine <=> ADP + 4-Amino-2-methyl-5-(phosphooxymethyl)pyrimidine (R03471, EC 2.7.1.49). Catalysed by hydroxymethylpyrimidine/phosphomethylpyrimidine kinase: thiD.
Enzyme N6-(dihydrolipoyl)lysine <=> Enzyme N6-(lipoyl)lysine. Enzyme N6-(dihydrolipoyl)lysine + NAD+ <=> Enzyme N6-(lipoyl)lysine + NADH + H+ (R07618, EC 1.8.1.4). Catalysed by dihydrolipoyl dehydrogenase: lpdA (RPR59_03990), lpdA (RPR59_06280).
L-Methionine => S-Adenosyl-L-methionine. Orthophosphate + Diphosphate + S-Adenosyl-L-methionine <=> ATP + L-Methionine + H2O (R00177, EC 2.5.1.6). Catalysed by S-adenosylmethionine synthetase: metK (RPR59_05475).
Nicotinate => Nicotinate D-ribonucleotide. Nicotinate D-ribonucleotide + Diphosphate + ADP + Orthophosphate <=> Nicotinate + 5-Phospho-alpha-D-ribose 1-diphosphate + ATP + H2O + H+ (R01724, EC 6.3.4.21). Catalysed by nicotinate phosphoribosyltransferase: pncB (RPR59_07910).

Other genes on the map
folK (RPR59_04825): 2-amino-4-hydroxy-6-hydroxymethyldihydropteridine diphosphokinase [K00950; EC 2.7.6.3]

Modules complete in this genome
Adenine ribonucleotide biosynthesis, IMP => ADP,ATP (M00049)
Glutathione biosynthesis, glutamate => glutathione (M00118)
Coenzyme A biosynthesis, pantothenate => CoA (M00120)
Biotin biosynthesis, pimeloyl-ACP/CoA => biotin (M00123)
Lipoic acid biosynthesis, plants and bacteria, octanoyl-ACP => dihydrolipoyl-E2/H (M00881)
